One subsystem of Gut microbiome atlas model msp_0831, a genome-scale metabolic model of Faecalicoccus pleomorphus (metagenomic species pangenome msp_0831): 11 reactions.
The model file names no subsystems; reactions are grouped by the subsystem or pathway that their identifiers have in BiGG, VMH, KEGG or MetaCyc, so a group may be only a fragment of its pathway.

1. Glycerol:NAD+ oxidoreductase, EC 1.1.1.6
   NADH + H+ + Glycerone => NAD + Glycerol  (cytosol)

2. ATP:glycerol 3-phosphotransferase, EC 2.7.1.30
   ATP + Glycerol => ADP + Glycerol-3-phosphate  (cytosol)

3. acyl-CoA:sn-glycerol-3-phosphate 1-O-acyltransferase, EC 2.3.1.15
   Glycerol-3-phosphate + Acyl-CoA => CoA + 1-Acyl-sn-glycerol 3-phosphate  (cytosol)

4. 1-acylglycerol-3-phosphate O-acyltransferase, EC 2.3.1.51
   1-Acyl-sn-glycerol 3-phosphate + Acyl-CoA => CoA + 1,2-diacyl-sn-glycerol 3-phosphate  (cytosol)

5. Glycerol:NAD+ oxidoreductase, EC 1.1.1.1, 1.1.1.2, 1.1.1.21, 1.1.1.72
   NADH + H+ + D-Glyceraldehyde => NAD + Glycerol  (cytosol)

6. Glycerol:NADP+ oxidoreductase, EC 1.1.1.1, 1.1.1.2, 1.1.1.21, 1.1.1.72
   NADPH + H+ + D-Glyceraldehyde => NADP + Glycerol  (cytosol)

7. D-Glyceraldehyde:NAD+ oxidoreductase, EC 1.2.1.3
   H2O + NAD + D-Glyceraldehyde => NADH + 2 H+ + Glycerate  (cytosol)

8. ATP:1,2-diacylglycerol 3-phosphotransferase, EC 2.7.1.107
   ATP + 1,2-Diacyl-sn-glycerol => ADP + 1,2-diacyl-sn-glycerol 3-phosphate  (cytosol)

9. 1,2-Diacyl-sn-glycerol acylhydrolase, EC 3.1.1.3, 3.1.1.79
   H2O + 1,2-Diacyl-sn-glycerol => Carboxylic acid + H+ + Glyceride  (cytosol)

10. Glycerol-ester acylhydrolase, EC 3.1.1.23, 3.1.1.79
   H2O + Glyceride => Carboxylic acid + H+ + Glycerol  (cytosol)

11. UDPglucose:1,2-diacylglycerol 3-D-glucosyltransferase, EC 2.4.1.157
   UDP-glucose + 1,2-Diacyl-sn-glycerol <=> UDP + Glcbeta1->3acyl2Gro  (cytosol)

Subsystem: Glycerolipid metabolism